One subsystem of Path2Models BMID000000140716, a genome-scale metabolic model of Synechocystis sp. PCC 6803 substr. PCC-N: 2 reactions and 1 gene.
The model assigns no subsystems; reactions are grouped by the KEGG pathway of their KEGG reaction, so a group may be only a fragment of its pathway. Arrows are two-way because the pipeline did not curate directions.

1. 4-Oxalocrotonate carboxy-lyase, EC 4.1.1.77
   H(+) + (3E)-2-oxohex-3-enedioate <=> CO(2) + 2-Hydroxy-2,4-pentadienoate  (intracellular)
   KEGG R02602

2. acetaldehyde:NAD+ oxidoreductase (CoA-acetylating), EC 1.2.1.10
   H(+) + NADH(2-) + acetyl-CoA(4-) <=> CoA + acetaldehyde + NAD(+)  (intracellular)
   Genes: MetaCyc_GJOT_2647_MONOMER
   KEGG R00228

Subsystem: Dioxin degradation